One subsystem of AGORA2 Bacillus mycoides CER057, a genome-scale metabolic model of Bacillus mycoides CER057, version 2.01: 17 reactions and 25 genes.

reaction | equation | compartment | EC | gene rule | PMID
4-amino-5-hydroxymethyl-2-methylpyrimidine synthetase | 5-amino-1-(5-phospho-D-ribosyl)imidazole + H2O -> 4-Amino-5-hydroxymethyl-2-methylpyrimidine + glycolaldehyde + 0.5 O2 + phosphate | cytosol | - | IEW_RS24835 | -
hydroxymethylpyrimidine kinase (ATP) | 4-Amino-5-hydroxymethyl-2-methylpyrimidine + ATP -> 4-Amino-2-methyl-5-phosphomethylpyrimidine + ADP + H+ | cytosol | 2.7.1.49 | IEW_RS03075 | -
phosphomethylpyrimidine kinase | 4-Amino-2-methyl-5-phosphomethylpyrimidine + ATP -> 2-Methyl-4-amino-5-hydroxymethylpyrimidine diphosphate + ADP | cytosol | 2.7.4.7 | IEW_RS03075 | -
thiamine-phosphate diphosphorylase | 2-Methyl-4-amino-5-hydroxymethylpyrimidine diphosphate + 4-Methyl-5-(2-phosphoethyl)-thiazole + H+ -> Diphosphate + Thiamin monophosphate | cytosol | 2.5.1.3 | IEW_RS01515 | -
thiamine-phosphate kinase | ATP + Thiamin monophosphate -> ADP + Thiamine diphosphate | cytosol | 2.7.4.16 | - | -
Thiamin Pyrophosphatase | H2O + Thiamine diphosphate -> H+ + phosphate + Thiamin monophosphate | cytosol | 3.6.1.-, 3.6.1.15 | WP_002129280.1 | -
Thiamine-phosphate diphosphorylase | 2-Methyl-4-amino-5-hydroxymethylpyrimidine diphosphate + 4-Methyl-5-[2-(phosphonooxy)ethyl]-1,3-thiazole-2-carboxylate + 2 H+ <-> CO2 + Diphosphate + Thiamin monophosphate | cytosol | - | 1053198.3.290_5.peg | -
4-amino-2-methyl-5-phosphomethylpyrimidine synthetase | 5-amino-1-(5-phospho-D-ribosyl)imidazole + H2O + NAD+ -> 4-Amino-2-methyl-5-phosphomethylpyrimidine + 2 Formate + 3 H+ + NADH | cytosol | - | - | -
4-amino-2-methyl-5-phosphomethylpyrimidine synthetase | 5-amino-1-(5-phospho-D-ribosyl)imidazole + S-Adenosyl-L-methionine -> 4-Amino-2-methyl-5-phosphomethylpyrimidine + carbon monoxide + 5-Deoxyadenosine + Formate + 2 H+ + L-methionine | cytosol | - | 1053198.3.5104_16.peg | -
Glycine oxidase | Glycine + O2 -> Hydrogen peroxide + Iminoglycine | cytosol | 1.4.3.19 | 1053198.3.579.peg | -
Thiazole synthase | 1-deoxy-D-xylulose 5-phosphate + Iminoglycine + Thiocarboxy-[ThiS protein] <-> 2-[(2R,5Z)-2-Carboxy-4-methylthiazol-5(2H)-ylidene]ethyl phosphate + 2 H2O + H+ + [ThiS protein] | cytosol | - | 1053198.3.581.peg | -
Glycine oxidase | Glycine + H2O + O2 -> glyoxylate + Hydrogen peroxide + Ammonium | cytosol | 1.4.3.19, 1.4.3.3 | IEW_RS03055 or WP_002125332.1 | -
tRNA uracil 4-sulfurtransferase | Adenylyl-[ThiS protein] + S-sulfanylcysteine-[IscS protein] + NADPH <-> AMP + HS-[IscS protein] + NADP+ + Thiocarboxy-[ThiS protein] | cytosol | - | 1053198.3.4535_21.peg | -
thiazole phosphate synthesis | ATP + L-cysteine + 1-deoxy-D-xylulose 5-phosphate + L-tyrosine -> 4-Hydroxy-benzyl alcohol + 4-Methyl-5-(2-phosphoethyl)-thiazole + L-alanine + AMP + CO2 + H2O + H+ + Diphosphate | cytosol | - | unknown gene and IEW_RS03065 and unknown gene and IEW_RS03070 and IEW_RS03060 and (WP_002129219.1 or IEW_RS20850 or WP_002129244.1 or IEW_RS21015 or WP_002015930.1) | -
Thiamin Pyrophosphokinase (Ec 2.7.6.2) | ATP + Thiamin -> AMP + H+ + Thiamine diphosphate | cytosol | 2.7.6.2 | IEW_RS18180 | -
thiaminase | H2O + Thiamin -> 4-Amino-5-hydroxymethyl-2-methylpyrimidine + 4-Methyl-5-(2-hydroxyethyl)-thiazole + H+ | cytosol | 3.5.99.2 | IEW_RS12350 or (WP_002128941.1 or IEW_RS19165) | -
hydroxyethylthiazole kinase | 4-Methyl-5-(2-hydroxyethyl)-thiazole + ATP -> 4-Methyl-5-(2-phosphoethyl)-thiazole + ADP + H+ | cytosol | 2.7.1.50 | IEW_RS01510 or WP_002124973.1 | -

Genes: IEW_RS24835, 1053198.3.5104_16.peg, 1053198.3.581.peg, 1053198.3.579.peg, IEW_RS03055, WP_002125332.1, IEW_RS01510, WP_002124973.1, IEW_RS03075, WP_002129280.1, 1053198.3.4535_21.peg, IEW_RS03065, IEW_RS03070, IEW_RS03060, WP_002129219.1, IEW_RS20850, WP_002129244.1, IEW_RS21015, WP_002015930.1, IEW_RS18180, IEW_RS12350, WP_002128941.1, IEW_RS19165, IEW_RS01515, 1053198.3.290_5.peg

Subsystem: Thiamine metabolism